AGORA2 Bacillus cereus Rock4 2: O-glycan degradation
Organism: Bacillus cereus Rock4 2
5 reactions and 2 genes.

1. GD1b synthase
   CMP-N-acetyl-beta-neuraminate(2-) + ganglioside GM1 ⇌ CMP + GD1b + proton  (cytosol)
   Genes: BCERE0023_RS20610

2. GD2 synthase
   N-Acetyl-D-galactosaminyl-1,4-beta-N-acetylneuraminyl-2,3-alpha-D- galactosyl-1,4-beta-D-glucosylceramide + CMP-N-acetyl-beta-neuraminate(2-) ⇌ CMP + GD2 + proton  (cytosol)
   Genes: BCERE0023_RS20610

3. GQ1 synthase
   CMP-N-acetyl-beta-neuraminate(2-) + GT1a ⇌ CMP + GQ1 + proton  (cytosol)
   Genes: BCERE0023_RS20610

4. GT1b synthase
   CMP-N-acetyl-beta-neuraminate(2-) + N-acetylneuraminosyl-D-galactosyl-N-acetyl-D-galactosaminyl-(N-acetylneuraminosyl)-D-galactosyl-D-glucosylceramide dianion ⇌ CMP + GT1b + proton  (cytosol)
   Genes: BCERE0023_RS20610

5. Sialidase, Cytosol (Neu2)
   GT1b + Water → N-acetylneuraminate + GD1b  (cytosol)
   Genes: BCERE0023_RS18360